One subsystem of Model Exported from COBRA Toolbox (emilpaulitz/PCM), a genome-scale metabolic model of an organism or community that the file does not name: 5926 reactions and 125 genes (part 212 of 223).

reaction | equation | compartment | EC | gene rule | PMID
photosystem II | 2 H2O, water [chloroplast] + 4 H+, proton [chloroplast] + 4 Photon [chloroplast] + 2 Plastoquinone-9 [chloroplast] + 0.00847227 prot_G00024 [chloroplast] + 0.00585607 prot_G00137 [chloroplast] + 0.00852701 prot_G00232 [chloroplast] + 0.0043989 prot_G00284 [chloroplast] + 0.00411388 prot_G00503 [chloroplast] + 0.00354605 prot_G00579 [chloroplast] + 0.00334461 prot_G00816 [chloroplast] + 0.00721216 prot_G01079 [chloroplast] + 0.0106338 prot_G01365 [chloroplast] + 0.0266649 prot_G01698 [chloroplast] + 0.0118793 prot_G01706 [chloroplast] + 0.0170967 prot_G01717 [chloroplast] + 0.0033811 prot_G01740 [chloroplast] + 0.0144323 prot_P56761 [chloroplast] + 0.00342562 prot_P56779 [chloroplast] + 0.00150243 prot_P56781 [chloroplast] + 0.0025454 prot_P56782 [chloroplast] + 0.00239724 prot_P56790 [chloroplast] + 0.00163125 prot_P60129 [chloroplast] + 0.00139477 prot_P61839 [chloroplast] + 0.00161446 prot_P62095 [chloroplast] + 0.00152104 prot_P62100 [chloroplast] + 0.00138054 prot_P62109 [chloroplast] + 0.00172321 prot_P62113 [chloroplast] => O2, oxygen [chloroplast] + 4 H+, proton [thylakoidLumen] + 2 Plastoquinol-9 [chloroplast] | several | 1.10.3.9 | ATTanz_1_CG10190 and ATTanz_1_CG10540 and ATTanz_1_CG11150 and ATTanz_1_CG11160 and ATTanz_1_1G15490 and ATTanz_1_1G42390 and ATTanz_1_1G59910 and ATTanz_1_1G70640 and ATTanz_1_2G14190 and ATTanz_1_2G29960 and ATTanz_1_3G30260 and ATTanz_1_4G28350 and ATTanz_1_5G66040 and AtCg00070 and AtCg00080 and AtCg00220 and AtCg00270 and AtCg00300 and AtCg00550 and AtCg00560 and AtCg00570 and AtCg00580 and AtCg00690 and AtCg00700 | -
photosystem II | 2 H2O, water [chloroplast] + 4 H+, proton [chloroplast] + 4 Photon [chloroplast] + 2 Plastoquinone-9 [chloroplast] + 0.00847227 prot_G00024 [chloroplast] + 0.00585607 prot_G00137 [chloroplast] + 0.00852701 prot_G00232 [chloroplast] + 0.0043989 prot_G00284 [chloroplast] + 0.00411388 prot_G00503 [chloroplast] + 0.00354605 prot_G00579 [chloroplast] + 0.00334461 prot_G00816 [chloroplast] + 0.00721216 prot_G01079 [chloroplast] + 0.0106338 prot_G01365 [chloroplast] + 0.0118793 prot_G01575 [chloroplast] + 0.0033811 prot_G01636 [chloroplast] + 0.0266649 prot_G01698 [chloroplast] + 0.0167511 prot_G01767 [chloroplast] + 0.0144323 prot_P56761 [chloroplast] + 0.00342562 prot_P56779 [chloroplast] + 0.00150243 prot_P56781 [chloroplast] + 0.0025454 prot_P56782 [chloroplast] + 0.00239724 prot_P56790 [chloroplast] + 0.00163125 prot_P60129 [chloroplast] + 0.00139477 prot_P61839 [chloroplast] + 0.00161446 prot_P62095 [chloroplast] + 0.00152104 prot_P62100 [chloroplast] + 0.00138054 prot_P62109 [chloroplast] + 0.00172321 prot_P62113 [chloroplast] => O2, oxygen [chloroplast] + 4 H+, proton [thylakoidLumen] + 2 Plastoquinol-9 [chloroplast] | several | 1.10.3.9 | ATTanz_1_CG10110 and ATTanz_1_CG10540 and ATTanz_1_CG11040 and ATTanz_1_CG11350 and ATTanz_1_1G15490 and ATTanz_1_1G42390 and ATTanz_1_1G59910 and ATTanz_1_1G70640 and ATTanz_1_2G14190 and ATTanz_1_2G29960 and ATTanz_1_3G30260 and ATTanz_1_4G28350 and ATTanz_1_5G66040 and AtCg00070 and AtCg00080 and AtCg00220 and AtCg00270 and AtCg00300 and AtCg00550 and AtCg00560 and AtCg00570 and AtCg00580 and AtCg00690 and AtCg00700 | -
photosystem II | 2 H2O, water [chloroplast] + 4 H+, proton [chloroplast] + 4 Photon [chloroplast] + 2 Plastoquinone-9 [chloroplast] + 0.00847227 prot_G00024 [chloroplast] + 0.00585607 prot_G00137 [chloroplast] + 0.00852701 prot_G00232 [chloroplast] + 0.0043989 prot_G00284 [chloroplast] + 0.00411388 prot_G00503 [chloroplast] + 0.00354605 prot_G00579 [chloroplast] + 0.00334461 prot_G00816 [chloroplast] + 0.00721216 prot_G01079 [chloroplast] + 0.0106338 prot_G01365 [chloroplast] + 0.0118793 prot_G01575 [chloroplast] + 0.0170967 prot_G01601 [chloroplast] + 0.0266649 prot_G01698 [chloroplast] + 0.0033811 prot_G01765 [chloroplast] + 0.0144323 prot_P56761 [chloroplast] + 0.00342562 prot_P56779 [chloroplast] + 0.00150243 prot_P56781 [chloroplast] + 0.0025454 prot_P56782 [chloroplast] + 0.00239724 prot_P56790 [chloroplast] + 0.00163125 prot_P60129 [chloroplast] + 0.00139477 prot_P61839 [chloroplast] + 0.00161446 prot_P62095 [chloroplast] + 0.00152104 prot_P62100 [chloroplast] + 0.00138054 prot_P62109 [chloroplast] + 0.00172321 prot_P62113 [chloroplast] => O2, oxygen [chloroplast] + 4 H+, proton [thylakoidLumen] + 2 Plastoquinol-9 [chloroplast] | several | 1.10.3.9 | ATTanz_1_CG10110 and ATTanz_1_CG10540 and ATTanz_1_CG11030 and ATTanz_1_CG11360 and ATTanz_1_1G15490 and ATTanz_1_1G42390 and ATTanz_1_1G59910 and ATTanz_1_1G70640 and ATTanz_1_2G14190 and ATTanz_1_2G29960 and ATTanz_1_3G30260 and ATTanz_1_4G28350 and ATTanz_1_5G66040 and AtCg00070 and AtCg00080 and AtCg00220 and AtCg00270 and AtCg00300 and AtCg00550 and AtCg00560 and AtCg00570 and AtCg00580 and AtCg00690 and AtCg00700 | -
photosystem II | 2 H2O, water [chloroplast] + 4 H+, proton [chloroplast] + 4 Photon [chloroplast] + 2 Plastoquinone-9 [chloroplast] + 0.00847227 prot_G00024 [chloroplast] + 0.00585607 prot_G00137 [chloroplast] + 0.00852701 prot_G00232 [chloroplast] + 0.0043989 prot_G00284 [chloroplast] + 0.00411388 prot_G00503 [chloroplast] + 0.00354605 prot_G00579 [chloroplast] + 0.00334461 prot_G00816 [chloroplast] + 0.00721216 prot_G01079 [chloroplast] + 0.0106338 prot_G01365 [chloroplast] + 0.0033811 prot_G01568 [chloroplast] + 0.0118793 prot_G01575 [chloroplast] + 0.0266649 prot_G01698 [chloroplast] + 0.0170967 prot_G01731 [chloroplast] + 0.0144323 prot_P56761 [chloroplast] + 0.00342562 prot_P56779 [chloroplast] + 0.00150243 prot_P56781 [chloroplast] + 0.0025454 prot_P56782 [chloroplast] + 0.00239724 prot_P56790 [chloroplast] + 0.00163125 prot_P60129 [chloroplast] + 0.00139477 prot_P61839 [chloroplast] + 0.00161446 prot_P62095 [chloroplast] + 0.00152104 prot_P62100 [chloroplast] + 0.00138054 prot_P62109 [chloroplast] + 0.00172321 prot_P62113 [chloroplast] => O2, oxygen [chloroplast] + 4 H+, proton [thylakoidLumen] + 2 Plastoquinol-9 [chloroplast] | several | 1.10.3.9 | ATTanz_1_CG10110 and ATTanz_1_CG10540 and ATTanz_1_CG10940 and ATTanz_1_CG11450 and ATTanz_1_1G15490 and ATTanz_1_1G42390 and ATTanz_1_1G59910 and ATTanz_1_1G70640 and ATTanz_1_2G14190 and ATTanz_1_2G29960 and ATTanz_1_3G30260 and ATTanz_1_4G28350 and ATTanz_1_5G66040 and AtCg00070 and AtCg00080 and AtCg00220 and AtCg00270 and AtCg00300 and AtCg00550 and AtCg00560 and AtCg00570 and AtCg00580 and AtCg00690 and AtCg00700 | -
photosystem II | 2 H2O, water [chloroplast] + 4 H+, proton [chloroplast] + 4 Photon [chloroplast] + 2 Plastoquinone-9 [chloroplast] + 0.00847227 prot_G00024 [chloroplast] + 0.00585607 prot_G00137 [chloroplast] + 0.00852701 prot_G00232 [chloroplast] + 0.0043989 prot_G00284 [chloroplast] + 0.00411388 prot_G00503 [chloroplast] + 0.00354605 prot_G00579 [chloroplast] + 0.00334461 prot_G00816 [chloroplast] + 0.00721216 prot_G01079 [chloroplast] + 0.0106338 prot_G01365 [chloroplast] + 0.0118793 prot_G01575 [chloroplast] + 0.0170967 prot_G01639 [chloroplast] + 0.0266649 prot_G01698 [chloroplast] + 0.0033811 prot_G01722 [chloroplast] + 0.0144323 prot_P56761 [chloroplast] + 0.00342562 prot_P56779 [chloroplast] + 0.00150243 prot_P56781 [chloroplast] + 0.0025454 prot_P56782 [chloroplast] + 0.00239724 prot_P56790 [chloroplast] + 0.00163125 prot_P60129 [chloroplast] + 0.00139477 prot_P61839 [chloroplast] + 0.00161446 prot_P62095 [chloroplast] + 0.00152104 prot_P62100 [chloroplast] + 0.00138054 prot_P62109 [chloroplast] + 0.00172321 prot_P62113 [chloroplast] => O2, oxygen [chloroplast] + 4 H+, proton [thylakoidLumen] + 2 Plastoquinol-9 [chloroplast] | several | 1.10.3.9 | ATTanz_1_CG10110 and ATTanz_1_CG10540 and ATTanz_1_CG10930 and ATTanz_1_CG11460 and ATTanz_1_1G15490 and ATTanz_1_1G42390 and ATTanz_1_1G59910 and ATTanz_1_1G70640 and ATTanz_1_2G14190 and ATTanz_1_2G29960 and ATTanz_1_3G30260 and ATTanz_1_4G28350 and ATTanz_1_5G66040 and AtCg00070 and AtCg00080 and AtCg00220 and AtCg00270 and AtCg00300 and AtCg00550 and AtCg00560 and AtCg00570 and AtCg00580 and AtCg00690 and AtCg00700 | -
photosystem II | 2 H2O, water [chloroplast] + 4 H+, proton [chloroplast] + 4 Photon [chloroplast] + 2 Plastoquinone-9 [chloroplast] + 0.00847227 prot_G00024 [chloroplast] + 0.00585607 prot_G00137 [chloroplast] + 0.00852701 prot_G00232 [chloroplast] + 0.0043989 prot_G00284 [chloroplast] + 0.00411388 prot_G00503 [chloroplast] + 0.00354605 prot_G00579 [chloroplast] + 0.00334461 prot_G00816 [chloroplast] + 0.00721216 prot_G01079 [chloroplast] + 0.0106338 prot_G01365 [chloroplast] + 0.0118793 prot_G01575 [chloroplast] + 0.0170967 prot_G01639 [chloroplast] + 0.0033811 prot_G01684 [chloroplast] + 0.014829 prot_G01779 [chloroplast] + 0.0144323 prot_P56761 [chloroplast] + 0.00342562 prot_P56779 [chloroplast] + 0.00150243 prot_P56781 [chloroplast] + 0.0025454 prot_P56782 [chloroplast] + 0.00239724 prot_P56790 [chloroplast] + 0.00163125 prot_P60129 [chloroplast] + 0.00139477 prot_P61839 [chloroplast] + 0.00161446 prot_P62095 [chloroplast] + 0.00152104 prot_P62100 [chloroplast] + 0.00138054 prot_P62109 [chloroplast] + 0.00172321 prot_P62113 [chloroplast] => O2, oxygen [chloroplast] + 4 H+, proton [thylakoidLumen] + 2 Plastoquinol-9 [chloroplast] | several | 1.10.3.9 | ATTanz_1_CG10110 and ATTanz_1_CG10430 and ATTanz_1_CG10930 and ATTanz_1_CG11570 and ATTanz_1_1G15490 and ATTanz_1_1G42390 and ATTanz_1_1G59910 and ATTanz_1_1G70640 and ATTanz_1_2G14190 and ATTanz_1_2G29960 and ATTanz_1_3G30260 and ATTanz_1_4G28350 and ATTanz_1_5G66040 and AtCg00070 and AtCg00080 and AtCg00220 and AtCg00270 and AtCg00300 and AtCg00550 and AtCg00560 and AtCg00570 and AtCg00580 and AtCg00690 and AtCg00700 | -
photosystem II | 2 H2O, water [chloroplast] + 4 H+, proton [chloroplast] + 4 Photon [chloroplast] + 2 Plastoquinone-9 [chloroplast] + 0.00847227 prot_G00024 [chloroplast] + 0.00585607 prot_G00137 [chloroplast] + 0.00852701 prot_G00232 [chloroplast] + 0.0043989 prot_G00284 [chloroplast] + 0.00411388 prot_G00503 [chloroplast] + 0.00354605 prot_G00579 [chloroplast] + 0.00334461 prot_G00816 [chloroplast] + 0.00721216 prot_G01079 [chloroplast] + 0.0106338 prot_G01365 [chloroplast] + 0.0170967 prot_G01673 [chloroplast] + 0.0266649 prot_G01696 [chloroplast] + 0.0118793 prot_G01726 [chloroplast] + 0.0033811 prot_G01740 [chloroplast] + 0.0144323 prot_P56761 [chloroplast] + 0.00342562 prot_P56779 [chloroplast] + 0.00150243 prot_P56781 [chloroplast] + 0.0025454 prot_P56782 [chloroplast] + 0.00239724 prot_P56790 [chloroplast] + 0.00163125 prot_P60129 [chloroplast] + 0.00139477 prot_P61839 [chloroplast] + 0.00161446 prot_P62095 [chloroplast] + 0.00152104 prot_P62100 [chloroplast] + 0.00138054 prot_P62109 [chloroplast] + 0.00172321 prot_P62113 [chloroplast] => O2, oxygen [chloroplast] + 4 H+, proton [thylakoidLumen] + 2 Plastoquinol-9 [chloroplast] | several | 1.10.3.9 | ATTanz_1_CG10040 and ATTanz_1_CG10590 and ATTanz_1_CG11160 and ATTanz_1_CG11250 and ATTanz_1_1G15490 and ATTanz_1_1G42390 and ATTanz_1_1G59910 and ATTanz_1_1G70640 and ATTanz_1_2G14190 and ATTanz_1_2G29960 and ATTanz_1_3G30260 and ATTanz_1_4G28350 and ATTanz_1_5G66040 and AtCg00070 and AtCg00080 and AtCg00220 and AtCg00270 and AtCg00300 and AtCg00550 and AtCg00560 and AtCg00570 and AtCg00580 and AtCg00690 and AtCg00700 | -
photosystem II | 2 H2O, water [chloroplast] + 4 H+, proton [chloroplast] + 4 Photon [chloroplast] + 2 Plastoquinone-9 [chloroplast] + 0.00847227 prot_G00024 [chloroplast] + 0.00585607 prot_G00137 [chloroplast] + 0.00852701 prot_G00232 [chloroplast] + 0.0043989 prot_G00284 [chloroplast] + 0.00411388 prot_G00503 [chloroplast] + 0.00354605 prot_G00579 [chloroplast] + 0.00334461 prot_G00816 [chloroplast] + 0.00721216 prot_G01079 [chloroplast] + 0.0106338 prot_G01365 [chloroplast] + 0.0033811 prot_G01664 [chloroplast] + 0.0266649 prot_G01696 [chloroplast] + 0.0170967 prot_G01717 [chloroplast] + 0.0118793 prot_G01726 [chloroplast] + 0.0144323 prot_P56761 [chloroplast] + 0.00342562 prot_P56779 [chloroplast] + 0.00150243 prot_P56781 [chloroplast] + 0.0025454 prot_P56782 [chloroplast] + 0.00239724 prot_P56790 [chloroplast] + 0.00163125 prot_P60129 [chloroplast] + 0.00139477 prot_P61839 [chloroplast] + 0.00161446 prot_P62095 [chloroplast] + 0.00152104 prot_P62100 [chloroplast] + 0.00138054 prot_P62109 [chloroplast] + 0.00172321 prot_P62113 [chloroplast] => O2, oxygen [chloroplast] + 4 H+, proton [thylakoidLumen] + 2 Plastoquinol-9 [chloroplast] | several | 1.10.3.9 | ATTanz_1_CG10040 and ATTanz_1_CG10590 and ATTanz_1_CG11150 and ATTanz_1_CG11260 and ATTanz_1_1G15490 and ATTanz_1_1G42390 and ATTanz_1_1G59910 and ATTanz_1_1G70640 and ATTanz_1_2G14190 and ATTanz_1_2G29960 and ATTanz_1_3G30260 and ATTanz_1_4G28350 and ATTanz_1_5G66040 and AtCg00070 and AtCg00080 and AtCg00220 and AtCg00270 and AtCg00300 and AtCg00550 and AtCg00560 and AtCg00570 and AtCg00580 and AtCg00690 and AtCg00700 | -
photosystem II | 2 H2O, water [chloroplast] + 4 H+, proton [chloroplast] + 4 Photon [chloroplast] + 2 Plastoquinone-9 [chloroplast] + 0.00847227 prot_G00024 [chloroplast] + 0.00585607 prot_G00137 [chloroplast] + 0.00852701 prot_G00232 [chloroplast] + 0.0043989 prot_G00284 [chloroplast] + 0.00411388 prot_G00503 [chloroplast] + 0.00354605 prot_G00579 [chloroplast] + 0.00334461 prot_G00816 [chloroplast] + 0.00721216 prot_G01079 [chloroplast] + 0.0106338 prot_G01365 [chloroplast] + 0.0266649 prot_G01619 [chloroplast] + 0.0170967 prot_G01639 [chloroplast] + 0.0033811 prot_G01684 [chloroplast] + 0.0118793 prot_G01726 [chloroplast] + 0.0144323 prot_P56761 [chloroplast] + 0.00342562 prot_P56779 [chloroplast] + 0.00150243 prot_P56781 [chloroplast] + 0.0025454 prot_P56782 [chloroplast] + 0.00239724 prot_P56790 [chloroplast] + 0.00163125 prot_P60129 [chloroplast] + 0.00139477 prot_P61839 [chloroplast] + 0.00161446 prot_P62095 [chloroplast] + 0.00152104 prot_P62100 [chloroplast] + 0.00138054 prot_P62109 [chloroplast] + 0.00172321 prot_P62113 [chloroplast] => O2, oxygen [chloroplast] + 4 H+, proton [thylakoidLumen] + 2 Plastoquinol-9 [chloroplast] | several | 1.10.3.9 | ATTanz_1_CG10040 and ATTanz_1_CG10500 and ATTanz_1_CG10930 and ATTanz_1_CG11570 and ATTanz_1_1G15490 and ATTanz_1_1G42390 and ATTanz_1_1G59910 and ATTanz_1_1G70640 and ATTanz_1_2G14190 and ATTanz_1_2G29960 and ATTanz_1_3G30260 and ATTanz_1_4G28350 and ATTanz_1_5G66040 and AtCg00070 and AtCg00080 and AtCg00220 and AtCg00270 and AtCg00300 and AtCg00550 and AtCg00560 and AtCg00570 and AtCg00580 and AtCg00690 and AtCg00700 | -
photosystem II | 2 H2O, water [chloroplast] + 4 H+, proton [chloroplast] + 4 Photon [chloroplast] + 2 Plastoquinone-9 [chloroplast] + 0.00847227 prot_G00024 [chloroplast] + 0.00585607 prot_G00137 [chloroplast] + 0.00852701 prot_G00232 [chloroplast] + 0.0043989 prot_G00284 [chloroplast] + 0.00411388 prot_G00503 [chloroplast] + 0.00354605 prot_G00579 [chloroplast] + 0.00334461 prot_G00816 [chloroplast] + 0.00721216 prot_G01079 [chloroplast] + 0.0106338 prot_G01365 [chloroplast] + 0.0118793 prot_G01589 [chloroplast] + 0.0033811 prot_G01636 [chloroplast] + 0.0266649 prot_G01698 [chloroplast] + 0.0170967 prot_G01717 [chloroplast] + 0.0144323 prot_P56761 [chloroplast] + 0.00342562 prot_P56779 [chloroplast] + 0.00150243 prot_P56781 [chloroplast] + 0.0025454 prot_P56782 [chloroplast] + 0.00239724 prot_P56790 [chloroplast] + 0.00163125 prot_P60129 [chloroplast] + 0.00139477 prot_P61839 [chloroplast] + 0.00161446 prot_P62095 [chloroplast] + 0.00152104 prot_P62100 [chloroplast] + 0.00138054 prot_P62109 [chloroplast] + 0.00172321 prot_P62113 [chloroplast] => O2, oxygen [chloroplast] + 4 H+, proton [thylakoidLumen] + 2 Plastoquinol-9 [chloroplast] | several | 1.10.3.9 | ATTanz_1_CG10300 and ATTanz_1_CG10540 and ATTanz_1_CG11040 and ATTanz_1_CG11150 and ATTanz_1_1G15490 and ATTanz_1_1G42390 and ATTanz_1_1G59910 and ATTanz_1_1G70640 and ATTanz_1_2G14190 and ATTanz_1_2G29960 and ATTanz_1_3G30260 and ATTanz_1_4G28350 and ATTanz_1_5G66040 and AtCg00070 and AtCg00080 and AtCg00220 and AtCg00270 and AtCg00300 and AtCg00550 and AtCg00560 and AtCg00570 and AtCg00580 and AtCg00690 and AtCg00700 | -
photosystem II | 2 H2O, water [chloroplast] + 4 H+, proton [chloroplast] + 4 Photon [chloroplast] + 2 Plastoquinone-9 [chloroplast] + 0.00847227 prot_G00024 [chloroplast] + 0.00585607 prot_G00137 [chloroplast] + 0.00852701 prot_G00232 [chloroplast] + 0.0043989 prot_G00284 [chloroplast] + 0.00411388 prot_G00503 [chloroplast] + 0.00354605 prot_G00579 [chloroplast] + 0.00334461 prot_G00816 [chloroplast] + 0.00721216 prot_G01079 [chloroplast] + 0.0106338 prot_G01365 [chloroplast] + 0.0033811 prot_G01664 [chloroplast] + 0.0266649 prot_G01696 [chloroplast] + 0.0170967 prot_G01717 [chloroplast] + 0.0118793 prot_G01761 [chloroplast] + 0.0144323 prot_P56761 [chloroplast] + 0.00342562 prot_P56779 [chloroplast] + 0.00150243 prot_P56781 [chloroplast] + 0.0025454 prot_P56782 [chloroplast] + 0.00239724 prot_P56790 [chloroplast] + 0.00163125 prot_P60129 [chloroplast] + 0.00139477 prot_P61839 [chloroplast] + 0.00161446 prot_P62095 [chloroplast] + 0.00152104 prot_P62100 [chloroplast] + 0.00138054 prot_P62109 [chloroplast] + 0.00172321 prot_P62113 [chloroplast] => O2, oxygen [chloroplast] + 4 H+, proton [thylakoidLumen] + 2 Plastoquinol-9 [chloroplast] | several | 1.10.3.9 | ATTanz_1_CG10590 and ATTanz_1_CG11150 and ATTanz_1_CG11260 and ATTanz_1_CG12230 and ATTanz_1_1G15490 and ATTanz_1_1G42390 and ATTanz_1_1G59910 and ATTanz_1_1G70640 and ATTanz_1_2G14190 and ATTanz_1_2G29960 and ATTanz_1_3G30260 and ATTanz_1_4G28350 and ATTanz_1_5G66040 and AtCg00070 and AtCg00080 and AtCg00220 and AtCg00270 and AtCg00300 and AtCg00550 and AtCg00560 and AtCg00570 and AtCg00580 and AtCg00690 and AtCg00700 | -
photosystem II | 2 H2O, water [chloroplast] + 4 H+, proton [chloroplast] + 4 Photon [chloroplast] + 2 Plastoquinone-9 [chloroplast] + 0.00847227 prot_G00024 [chloroplast] + 0.00585607 prot_G00137 [chloroplast] + 0.00852701 prot_G00232 [chloroplast] + 0.0043989 prot_G00284 [chloroplast] + 0.00411388 prot_G00503 [chloroplast] + 0.00354605 prot_G00579 [chloroplast] + 0.00334461 prot_G00816 [chloroplast] + 0.00721216 prot_G01079 [chloroplast] + 0.0106338 prot_G01365 [chloroplast] + 0.0118793 prot_G01589 [chloroplast] + 0.0170967 prot_G01601 [chloroplast] + 0.0266649 prot_G01698 [chloroplast] + 0.0033811 prot_G01740 [chloroplast] + 0.0144323 prot_P56761 [chloroplast] + 0.00342562 prot_P56779 [chloroplast] + 0.00150243 prot_P56781 [chloroplast] + 0.0025454 prot_P56782 [chloroplast] + 0.00239724 prot_P56790 [chloroplast] + 0.00163125 prot_P60129 [chloroplast] + 0.00139477 prot_P61839 [chloroplast] + 0.00161446 prot_P62095 [chloroplast] + 0.00152104 prot_P62100 [chloroplast] + 0.00138054 prot_P62109 [chloroplast] + 0.00172321 prot_P62113 [chloroplast] => O2, oxygen [chloroplast] + 4 H+, proton [thylakoidLumen] + 2 Plastoquinol-9 [chloroplast] | several | 1.10.3.9 | ATTanz_1_CG10300 and ATTanz_1_CG10540 and ATTanz_1_CG11030 and ATTanz_1_CG11160 and ATTanz_1_1G15490 and ATTanz_1_1G42390 and ATTanz_1_1G59910 and ATTanz_1_1G70640 and ATTanz_1_2G14190 and ATTanz_1_2G29960 and ATTanz_1_3G30260 and ATTanz_1_4G28350 and ATTanz_1_5G66040 and AtCg00070 and AtCg00080 and AtCg00220 and AtCg00270 and AtCg00300 and AtCg00550 and AtCg00560 and AtCg00570 and AtCg00580 and AtCg00690 and AtCg00700 | -
photosystem II | 2 H2O, water [chloroplast] + 4 H+, proton [chloroplast] + 4 Photon [chloroplast] + 2 Plastoquinone-9 [chloroplast] + 0.00847227 prot_G00024 [chloroplast] + 0.00585607 prot_G00137 [chloroplast] + 0.00852701 prot_G00232 [chloroplast] + 0.0043989 prot_G00284 [chloroplast] + 0.00411388 prot_G00503 [chloroplast] + 0.00354605 prot_G00579 [chloroplast] + 0.00334461 prot_G00816 [chloroplast] + 0.00721216 prot_G01079 [chloroplast] + 0.0106338 prot_G01365 [chloroplast] + 0.0033811 prot_G01568 [chloroplast] + 0.0118793 prot_G01589 [chloroplast] + 0.0170967 prot_G01673 [chloroplast] + 0.0266649 prot_G01698 [chloroplast] + 0.0144323 prot_P56761 [chloroplast] + 0.00342562 prot_P56779 [chloroplast] + 0.00150243 prot_P56781 [chloroplast] + 0.0025454 prot_P56782 [chloroplast] + 0.00239724 prot_P56790 [chloroplast] + 0.00163125 prot_P60129 [chloroplast] + 0.00139477 prot_P61839 [chloroplast] + 0.00161446 prot_P62095 [chloroplast] + 0.00152104 prot_P62100 [chloroplast] + 0.00138054 prot_P62109 [chloroplast] + 0.00172321 prot_P62113 [chloroplast] => O2, oxygen [chloroplast] + 4 H+, proton [thylakoidLumen] + 2 Plastoquinol-9 [chloroplast] | several | 1.10.3.9 | ATTanz_1_CG10300 and ATTanz_1_CG10540 and ATTanz_1_CG10940 and ATTanz_1_CG11250 and ATTanz_1_1G15490 and ATTanz_1_1G42390 and ATTanz_1_1G59910 and ATTanz_1_1G70640 and ATTanz_1_2G14190 and ATTanz_1_2G29960 and ATTanz_1_3G30260 and ATTanz_1_4G28350 and ATTanz_1_5G66040 and AtCg00070 and AtCg00080 and AtCg00220 and AtCg00270 and AtCg00300 and AtCg00550 and AtCg00560 and AtCg00570 and AtCg00580 and AtCg00690 and AtCg00700 | -
photosystem II | 2 H2O, water [chloroplast] + 4 H+, proton [chloroplast] + 4 Photon [chloroplast] + 2 Plastoquinone-9 [chloroplast] + 0.00847227 prot_G00024 [chloroplast] + 0.00585607 prot_G00137 [chloroplast] + 0.00852701 prot_G00232 [chloroplast] + 0.0043989 prot_G00284 [chloroplast] + 0.00411388 prot_G00503 [chloroplast] + 0.00354605 prot_G00579 [chloroplast] + 0.00334461 prot_G00816 [chloroplast] + 0.00721216 prot_G01079 [chloroplast] + 0.0106338 prot_G01365 [chloroplast] + 0.0118793 prot_G01589 [chloroplast] + 0.0170967 prot_G01639 [chloroplast] + 0.0033811 prot_G01664 [chloroplast] + 0.0266649 prot_G01698 [chloroplast] + 0.0144323 prot_P56761 [chloroplast] + 0.00342562 prot_P56779 [chloroplast] + 0.00150243 prot_P56781 [chloroplast] + 0.0025454 prot_P56782 [chloroplast] + 0.00239724 prot_P56790 [chloroplast] + 0.00163125 prot_P60129 [chloroplast] + 0.00139477 prot_P61839 [chloroplast] + 0.00161446 prot_P62095 [chloroplast] + 0.00152104 prot_P62100 [chloroplast] + 0.00138054 prot_P62109 [chloroplast] + 0.00172321 prot_P62113 [chloroplast] => O2, oxygen [chloroplast] + 4 H+, proton [thylakoidLumen] + 2 Plastoquinol-9 [chloroplast] | several | 1.10.3.9 | ATTanz_1_CG10300 and ATTanz_1_CG10540 and ATTanz_1_CG10930 and ATTanz_1_CG11260 and ATTanz_1_1G15490 and ATTanz_1_1G42390 and ATTanz_1_1G59910 and ATTanz_1_1G70640 and ATTanz_1_2G14190 and ATTanz_1_2G29960 and ATTanz_1_3G30260 and ATTanz_1_4G28350 and ATTanz_1_5G66040 and AtCg00070 and AtCg00080 and AtCg00220 and AtCg00270 and AtCg00300 and AtCg00550 and AtCg00560 and AtCg00570 and AtCg00580 and AtCg00690 and AtCg00700 | -
photosystem II | 2 H2O, water [chloroplast] + 4 H+, proton [chloroplast] + 4 Photon [chloroplast] + 2 Plastoquinone-9 [chloroplast] + 0.00847227 prot_G00024 [chloroplast] + 0.00585607 prot_G00137 [chloroplast] + 0.00852701 prot_G00232 [chloroplast] + 0.0043989 prot_G00284 [chloroplast] + 0.00411388 prot_G00503 [chloroplast] + 0.00354605 prot_G00579 [chloroplast] + 0.00334461 prot_G00816 [chloroplast] + 0.00721216 prot_G01079 [chloroplast] + 0.0106338 prot_G01365 [chloroplast] + 0.0162694 prot_G01576 [chloroplast] + 0.0118793 prot_G01589 [chloroplast] + 0.0266649 prot_G01698 [chloroplast] + 0.0033811 prot_G01722 [chloroplast] + 0.0144323 prot_P56761 [chloroplast] + 0.00342562 prot_P56779 [chloroplast] + 0.00150243 prot_P56781 [chloroplast] + 0.0025454 prot_P56782 [chloroplast] + 0.00239724 prot_P56790 [chloroplast] + 0.00163125 prot_P60129 [chloroplast] + 0.00139477 prot_P61839 [chloroplast] + 0.00161446 prot_P62095 [chloroplast] + 0.00152104 prot_P62100 [chloroplast] + 0.00138054 prot_P62109 [chloroplast] + 0.00172321 prot_P62113 [chloroplast] => O2, oxygen [chloroplast] + 4 H+, proton [thylakoidLumen] + 2 Plastoquinol-9 [chloroplast] | several | 1.10.3.9 | ATTanz_1_CG10300 and ATTanz_1_CG10540 and ATTanz_1_CG10730 and ATTanz_1_CG11460 and ATTanz_1_1G15490 and ATTanz_1_1G42390 and ATTanz_1_1G59910 and ATTanz_1_1G70640 and ATTanz_1_2G14190 and ATTanz_1_2G29960 and ATTanz_1_3G30260 and ATTanz_1_4G28350 and ATTanz_1_5G66040 and AtCg00070 and AtCg00080 and AtCg00220 and AtCg00270 and AtCg00300 and AtCg00550 and AtCg00560 and AtCg00570 and AtCg00580 and AtCg00690 and AtCg00700 | -
photosystem II | 2 H2O, water [chloroplast] + 4 H+, proton [chloroplast] + 4 Photon [chloroplast] + 2 Plastoquinone-9 [chloroplast] + 0.00847227 prot_G00024 [chloroplast] + 0.00585607 prot_G00137 [chloroplast] + 0.00852701 prot_G00232 [chloroplast] + 0.0043989 prot_G00284 [chloroplast] + 0.00411388 prot_G00503 [chloroplast] + 0.00354605 prot_G00579 [chloroplast] + 0.00334461 prot_G00816 [chloroplast] + 0.00721216 prot_G01079 [chloroplast] + 0.0106338 prot_G01365 [chloroplast] + 0.0162694 prot_G01576 [chloroplast] + 0.0118793 prot_G01589 [chloroplast] + 0.0033811 prot_G01684 [chloroplast] + 0.014829 prot_G01779 [chloroplast] + 0.0144323 prot_P56761 [chloroplast] + 0.00342562 prot_P56779 [chloroplast] + 0.00150243 prot_P56781 [chloroplast] + 0.0025454 prot_P56782 [chloroplast] + 0.00239724 prot_P56790 [chloroplast] + 0.00163125 prot_P60129 [chloroplast] + 0.00139477 prot_P61839 [chloroplast] + 0.00161446 prot_P62095 [chloroplast] + 0.00152104 prot_P62100 [chloroplast] + 0.00138054 prot_P62109 [chloroplast] + 0.00172321 prot_P62113 [chloroplast] => O2, oxygen [chloroplast] + 4 H+, proton [thylakoidLumen] + 2 Plastoquinol-9 [chloroplast] | several | 1.10.3.9 | ATTanz_1_CG10300 and ATTanz_1_CG10430 and ATTanz_1_CG10730 and ATTanz_1_CG11570 and ATTanz_1_1G15490 and ATTanz_1_1G42390 and ATTanz_1_1G59910 and ATTanz_1_1G70640 and ATTanz_1_2G14190 and ATTanz_1_2G29960 and ATTanz_1_3G30260 and ATTanz_1_4G28350 and ATTanz_1_5G66040 and AtCg00070 and AtCg00080 and AtCg00220 and AtCg00270 and AtCg00300 and AtCg00550 and AtCg00560 and AtCg00570 and AtCg00580 and AtCg00690 and AtCg00700 | -
photosystem II | 2 H2O, water [chloroplast] + 4 H+, proton [chloroplast] + 4 Photon [chloroplast] + 2 Plastoquinone-9 [chloroplast] + 0.00847227 prot_G00024 [chloroplast] + 0.00585607 prot_G00137 [chloroplast] + 0.00852701 prot_G00232 [chloroplast] + 0.0043989 prot_G00284 [chloroplast] + 0.00411388 prot_G00503 [chloroplast] + 0.00354605 prot_G00579 [chloroplast] + 0.00334461 prot_G00816 [chloroplast] + 0.00721216 prot_G01079 [chloroplast] + 0.0106338 prot_G01365 [chloroplast] + 0.0162694 prot_G01576 [chloroplast] + 0.0033811 prot_G01684 [chloroplast] + 0.0266649 prot_G01698 [chloroplast] + 0.0118793 prot_G01706 [chloroplast] + 0.0144323 prot_P56761 [chloroplast] + 0.00342562 prot_P56779 [chloroplast] + 0.00150243 prot_P56781 [chloroplast] + 0.0025454 prot_P56782 [chloroplast] + 0.00239724 prot_P56790 [chloroplast] + 0.00163125 prot_P60129 [chloroplast] + 0.00139477 prot_P61839 [chloroplast] + 0.00161446 prot_P62095 [chloroplast] + 0.00152104 prot_P62100 [chloroplast] + 0.00138054 prot_P62109 [chloroplast] + 0.00172321 prot_P62113 [chloroplast] => O2, oxygen [chloroplast] + 4 H+, proton [thylakoidLumen] + 2 Plastoquinol-9 [chloroplast] | several | 1.10.3.9 | ATTanz_1_CG10190 and ATTanz_1_CG10540 and ATTanz_1_CG10730 and ATTanz_1_CG11570 and ATTanz_1_1G15490 and ATTanz_1_1G42390 and ATTanz_1_1G59910 and ATTanz_1_1G70640 and ATTanz_1_2G14190 and ATTanz_1_2G29960 and ATTanz_1_3G30260 and ATTanz_1_4G28350 and ATTanz_1_5G66040 and AtCg00070 and AtCg00080 and AtCg00220 and AtCg00270 and AtCg00300 and AtCg00550 and AtCg00560 and AtCg00570 and AtCg00580 and AtCg00690 and AtCg00700 | -
photosystem II | 2 H2O, water [chloroplast] + 4 H+, proton [chloroplast] + 4 Photon [chloroplast] + 2 Plastoquinone-9 [chloroplast] + 0.00847227 prot_G00024 [chloroplast] + 0.00585607 prot_G00137 [chloroplast] + 0.00852701 prot_G00232 [chloroplast] + 0.0043989 prot_G00284 [chloroplast] + 0.00411388 prot_G00503 [chloroplast] + 0.00354605 prot_G00579 [chloroplast] + 0.00334461 prot_G00816 [chloroplast] + 0.00721216 prot_G01079 [chloroplast] + 0.0106338 prot_G01365 [chloroplast] + 0.0170967 prot_G01673 [chloroplast] + 0.0118793 prot_G01706 [chloroplast] + 0.0033811 prot_G01740 [chloroplast] + 0.014829 prot_G01779 [chloroplast] + 0.0144323 prot_P56761 [chloroplast] + 0.00342562 prot_P56779 [chloroplast] + 0.00150243 prot_P56781 [chloroplast] + 0.0025454 prot_P56782 [chloroplast] + 0.00239724 prot_P56790 [chloroplast] + 0.00163125 prot_P60129 [chloroplast] + 0.00139477 prot_P61839 [chloroplast] + 0.00161446 prot_P62095 [chloroplast] + 0.00152104 prot_P62100 [chloroplast] + 0.00138054 prot_P62109 [chloroplast] + 0.00172321 prot_P62113 [chloroplast] => O2, oxygen [chloroplast] + 4 H+, proton [thylakoidLumen] + 2 Plastoquinol-9 [chloroplast] | several | 1.10.3.9 | ATTanz_1_CG10190 and ATTanz_1_CG10430 and ATTanz_1_CG11160 and ATTanz_1_CG11250 and ATTanz_1_1G15490 and ATTanz_1_1G42390 and ATTanz_1_1G59910 and ATTanz_1_1G70640 and ATTanz_1_2G14190 and ATTanz_1_2G29960 and ATTanz_1_3G30260 and ATTanz_1_4G28350 and ATTanz_1_5G66040 and AtCg00070 and AtCg00080 and AtCg00220 and AtCg00270 and AtCg00300 and AtCg00550 and AtCg00560 and AtCg00570 and AtCg00580 and AtCg00690 and AtCg00700 | -
photosystem II | 2 H2O, water [chloroplast] + 4 H+, proton [chloroplast] + 4 Photon [chloroplast] + 2 Plastoquinone-9 [chloroplast] + 0.00847227 prot_G00024 [chloroplast] + 0.00585607 prot_G00137 [chloroplast] + 0.00852701 prot_G00232 [chloroplast] + 0.0043989 prot_G00284 [chloroplast] + 0.00411388 prot_G00503 [chloroplast] + 0.00354605 prot_G00579 [chloroplast] + 0.00334461 prot_G00816 [chloroplast] + 0.00721216 prot_G01079 [chloroplast] + 0.0106338 prot_G01365 [chloroplast] + 0.0033811 prot_G01664 [chloroplast] + 0.0118793 prot_G01706 [chloroplast] + 0.0170967 prot_G01717 [chloroplast] + 0.014829 prot_G01779 [chloroplast] + 0.0144323 prot_P56761 [chloroplast] + 0.00342562 prot_P56779 [chloroplast] + 0.00150243 prot_P56781 [chloroplast] + 0.0025454 prot_P56782 [chloroplast] + 0.00239724 prot_P56790 [chloroplast] + 0.00163125 prot_P60129 [chloroplast] + 0.00139477 prot_P61839 [chloroplast] + 0.00161446 prot_P62095 [chloroplast] + 0.00152104 prot_P62100 [chloroplast] + 0.00138054 prot_P62109 [chloroplast] + 0.00172321 prot_P62113 [chloroplast] => O2, oxygen [chloroplast] + 4 H+, proton [thylakoidLumen] + 2 Plastoquinol-9 [chloroplast] | several | 1.10.3.9 | ATTanz_1_CG10190 and ATTanz_1_CG10430 and ATTanz_1_CG11150 and ATTanz_1_CG11260 and ATTanz_1_1G15490 and ATTanz_1_1G42390 and ATTanz_1_1G59910 and ATTanz_1_1G70640 and ATTanz_1_2G14190 and ATTanz_1_2G29960 and ATTanz_1_3G30260 and ATTanz_1_4G28350 and ATTanz_1_5G66040 and AtCg00070 and AtCg00080 and AtCg00220 and AtCg00270 and AtCg00300 and AtCg00550 and AtCg00560 and AtCg00570 and AtCg00580 and AtCg00690 and AtCg00700 | -
photosystem II | 2 H2O, water [chloroplast] + 4 H+, proton [chloroplast] + 4 Photon [chloroplast] + 2 Plastoquinone-9 [chloroplast] + 0.00847227 prot_G00024 [chloroplast] + 0.00585607 prot_G00137 [chloroplast] + 0.00852701 prot_G00232 [chloroplast] + 0.0043989 prot_G00284 [chloroplast] + 0.00411388 prot_G00503 [chloroplast] + 0.00354605 prot_G00579 [chloroplast] + 0.00334461 prot_G00816 [chloroplast] + 0.00721216 prot_G01079 [chloroplast] + 0.0106338 prot_G01365 [chloroplast] + 0.0118793 prot_G01575 [chloroplast] + 0.0033811 prot_G01636 [chloroplast] + 0.0170967 prot_G01731 [chloroplast] + 0.014829 prot_G01779 [chloroplast] + 0.0144323 prot_P56761 [chloroplast] + 0.00342562 prot_P56779 [chloroplast] + 0.00150243 prot_P56781 [chloroplast] + 0.0025454 prot_P56782 [chloroplast] + 0.00239724 prot_P56790 [chloroplast] + 0.00163125 prot_P60129 [chloroplast] + 0.00139477 prot_P61839 [chloroplast] + 0.00161446 prot_P62095 [chloroplast] + 0.00152104 prot_P62100 [chloroplast] + 0.00138054 prot_P62109 [chloroplast] + 0.00172321 prot_P62113 [chloroplast] => O2, oxygen [chloroplast] + 4 H+, proton [thylakoidLumen] + 2 Plastoquinol-9 [chloroplast] | several | 1.10.3.9 | ATTanz_1_CG10110 and ATTanz_1_CG10430 and ATTanz_1_CG11040 and ATTanz_1_CG11450 and ATTanz_1_1G15490 and ATTanz_1_1G42390 and ATTanz_1_1G59910 and ATTanz_1_1G70640 and ATTanz_1_2G14190 and ATTanz_1_2G29960 and ATTanz_1_3G30260 and ATTanz_1_4G28350 and ATTanz_1_5G66040 and AtCg00070 and AtCg00080 and AtCg00220 and AtCg00270 and AtCg00300 and AtCg00550 and AtCg00560 and AtCg00570 and AtCg00580 and AtCg00690 and AtCg00700 | -
photosystem II | 2 H2O, water [chloroplast] + 4 H+, proton [chloroplast] + 4 Photon [chloroplast] + 2 Plastoquinone-9 [chloroplast] + 0.00847227 prot_G00024 [chloroplast] + 0.00585607 prot_G00137 [chloroplast] + 0.00852701 prot_G00232 [chloroplast] + 0.0043989 prot_G00284 [chloroplast] + 0.00411388 prot_G00503 [chloroplast] + 0.00354605 prot_G00579 [chloroplast] + 0.00334461 prot_G00816 [chloroplast] + 0.00721216 prot_G01079 [chloroplast] + 0.0106338 prot_G01365 [chloroplast] + 0.0118793 prot_G01575 [chloroplast] + 0.0170967 prot_G01601 [chloroplast] + 0.0033811 prot_G01722 [chloroplast] + 0.014829 prot_G01779 [chloroplast] + 0.0144323 prot_P56761 [chloroplast] + 0.00342562 prot_P56779 [chloroplast] + 0.00150243 prot_P56781 [chloroplast] + 0.0025454 prot_P56782 [chloroplast] + 0.00239724 prot_P56790 [chloroplast] + 0.00163125 prot_P60129 [chloroplast] + 0.00139477 prot_P61839 [chloroplast] + 0.00161446 prot_P62095 [chloroplast] + 0.00152104 prot_P62100 [chloroplast] + 0.00138054 prot_P62109 [chloroplast] + 0.00172321 prot_P62113 [chloroplast] => O2, oxygen [chloroplast] + 4 H+, proton [thylakoidLumen] + 2 Plastoquinol-9 [chloroplast] | several | 1.10.3.9 | ATTanz_1_CG10110 and ATTanz_1_CG10430 and ATTanz_1_CG11030 and ATTanz_1_CG11460 and ATTanz_1_1G15490 and ATTanz_1_1G42390 and ATTanz_1_1G59910 and ATTanz_1_1G70640 and ATTanz_1_2G14190 and ATTanz_1_2G29960 and ATTanz_1_3G30260 and ATTanz_1_4G28350 and ATTanz_1_5G66040 and AtCg00070 and AtCg00080 and AtCg00220 and AtCg00270 and AtCg00300 and AtCg00550 and AtCg00560 and AtCg00570 and AtCg00580 and AtCg00690 and AtCg00700 | -
photosystem II | 2 H2O, water [chloroplast] + 4 H+, proton [chloroplast] + 4 Photon [chloroplast] + 2 Plastoquinone-9 [chloroplast] + 0.00847227 prot_G00024 [chloroplast] + 0.00585607 prot_G00137 [chloroplast] + 0.00852701 prot_G00232 [chloroplast] + 0.0043989 prot_G00284 [chloroplast] + 0.00411388 prot_G00503 [chloroplast] + 0.00354605 prot_G00579 [chloroplast] + 0.00334461 prot_G00816 [chloroplast] + 0.00721216 prot_G01079 [chloroplast] + 0.0106338 prot_G01365 [chloroplast] + 0.0266649 prot_G01619 [chloroplast] + 0.0170967 prot_G01639 [chloroplast] + 0.0033811 prot_G01684 [chloroplast] + 0.0118793 prot_G01761 [chloroplast] + 0.0144323 prot_P56761 [chloroplast] + 0.00342562 prot_P56779 [chloroplast] + 0.00150243 prot_P56781 [chloroplast] + 0.0025454 prot_P56782 [chloroplast] + 0.00239724 prot_P56790 [chloroplast] + 0.00163125 prot_P60129 [chloroplast] + 0.00139477 prot_P61839 [chloroplast] + 0.00161446 prot_P62095 [chloroplast] + 0.00152104 prot_P62100 [chloroplast] + 0.00138054 prot_P62109 [chloroplast] + 0.00172321 prot_P62113 [chloroplast] => O2, oxygen [chloroplast] + 4 H+, proton [thylakoidLumen] + 2 Plastoquinol-9 [chloroplast] | several | 1.10.3.9 | ATTanz_1_CG10500 and ATTanz_1_CG10930 and ATTanz_1_CG11570 and ATTanz_1_CG12230 and ATTanz_1_1G15490 and ATTanz_1_1G42390 and ATTanz_1_1G59910 and ATTanz_1_1G70640 and ATTanz_1_2G14190 and ATTanz_1_2G29960 and ATTanz_1_3G30260 and ATTanz_1_4G28350 and ATTanz_1_5G66040 and AtCg00070 and AtCg00080 and AtCg00220 and AtCg00270 and AtCg00300 and AtCg00550 and AtCg00560 and AtCg00570 and AtCg00580 and AtCg00690 and AtCg00700 | -
photosystem II | 2 H2O, water [chloroplast] + 4 H+, proton [chloroplast] + 4 Photon [chloroplast] + 2 Plastoquinone-9 [chloroplast] + 0.00847227 prot_G00024 [chloroplast] + 0.00585607 prot_G00137 [chloroplast] + 0.00852701 prot_G00232 [chloroplast] + 0.0043989 prot_G00284 [chloroplast] + 0.00411388 prot_G00503 [chloroplast] + 0.00354605 prot_G00579 [chloroplast] + 0.00334461 prot_G00816 [chloroplast] + 0.00721216 prot_G01079 [chloroplast] + 0.0106338 prot_G01365 [chloroplast] + 0.0266649 prot_G01619 [chloroplast] + 0.0033811 prot_G01636 [chloroplast] + 0.0118793 prot_G01726 [chloroplast] + 0.0170967 prot_G01731 [chloroplast] + 0.0144323 prot_P56761 [chloroplast] + 0.00342562 prot_P56779 [chloroplast] + 0.00150243 prot_P56781 [chloroplast] + 0.0025454 prot_P56782 [chloroplast] + 0.00239724 prot_P56790 [chloroplast] + 0.00163125 prot_P60129 [chloroplast] + 0.00139477 prot_P61839 [chloroplast] + 0.00161446 prot_P62095 [chloroplast] + 0.00152104 prot_P62100 [chloroplast] + 0.00138054 prot_P62109 [chloroplast] + 0.00172321 prot_P62113 [chloroplast] => O2, oxygen [chloroplast] + 4 H+, proton [thylakoidLumen] + 2 Plastoquinol-9 [chloroplast] | several | 1.10.3.9 | ATTanz_1_CG10040 and ATTanz_1_CG10500 and ATTanz_1_CG11040 and ATTanz_1_CG11450 and ATTanz_1_1G15490 and ATTanz_1_1G42390 and ATTanz_1_1G59910 and ATTanz_1_1G70640 and ATTanz_1_2G14190 and ATTanz_1_2G29960 and ATTanz_1_3G30260 and ATTanz_1_4G28350 and ATTanz_1_5G66040 and AtCg00070 and AtCg00080 and AtCg00220 and AtCg00270 and AtCg00300 and AtCg00550 and AtCg00560 and AtCg00570 and AtCg00580 and AtCg00690 and AtCg00700 | -

Subsystem: Lightreactions